One subsystem of bin_101 (msysbio/microbetag), a genome-scale metabolic model of an organism or community that the file does not name: 10 reactions and 10 genes.
The model file names no subsystems; reactions are grouped by the subsystem or pathway that their identifiers have in BiGG, VMH, KEGG or MetaCyc, so a group may be only a fragment of its pathway.

1. Acetyl-CoA synthetase, EC 6.2.1.1
   Acetate + ATP + Coenzyme A → Acetyl-CoA + AMP + Diphosphate  (cytosol)
   Genes: c_000000007451_9168_11315__ or c_000000020817_8811_10763__

2. Alcohol dehydrogenase (L-lactaldehyde), EC 1.1.1.21, 1.1.1.6, 1.1.1.78
   L-Lactaldehyde + Nicotinamide adenine dinucleotide ⇌ H+ + Methylglyoxal + Nicotinamide adenine dinucleotide - reduced  (cytosol)

3. D-Lactaldehyde NAD+ oxidoreductase (glutathione-formylating)
   Reduced glutathione + D-Lactaldehyde + Nicotinamide adenine dinucleotide ⇌ H+ + (R)-S-Lactoylglutathione + Nicotinamide adenine dinucleotide - reduced  (cytosol)

4. Lactate racemase, EC 5.1.2.1
   L-Lactate ⇌ D-Lactate  (cytosol)
   Genes: c_000000018288_5098_6423__

5. Sodium transport out via ABC system, EC 3.6.3.15, 3.6.3.7
   ATP [cytosol] + H2O [cytosol] + Sodium [cytosol] → ADP [cytosol] + H+ [cytosol] + Sodium [extracellular space] + Phosphate [cytosol]
   Genes: c_000000004947_45887_46645__

6. Oxaloacetate decarboxylase, EC 1.1.1.38, 1.1.1.40, 4.1.1.3
   H+ + Oxaloacetate → CO2 + Pyruvate  (cytosol)
   Genes: c_000000002415_38967_40346__ or c_000000027420_895_2019__

7. D3AIBT
   D-3-Amino-isobutanoate + Pyruvate ⇌ 2-Methyl-3-oxopropanoate + L-Alanine  (cytosol)

8. Pyruvate formate lyase, EC 2.3.1.54
   Coenzyme A + Pyruvate → Acetyl-CoA + Formate  (cytosol)
   Genes: c_000000006513_28156_30591__ or c_000000006513_30593_31393__

9. Alcohol dehydrogenase  reverse rxn  acetaldehyde   ethanol, EC 1.1.1.1, 1.1.1.71
   Acetaldehyde + H+ + Nicotinamide adenine dinucleotide - reduced ⇌ Ethanol + Nicotinamide adenine dinucleotide  (cytosol)
   Genes: c_000000001749_57661_58656__

10. Alcohol dehydrogenase (ethanol), EC 1.1.1.1, 1.1.1.71
   Ethanol + Nicotinamide adenine dinucleotide ⇌ Acetaldehyde + H+ + Nicotinamide adenine dinucleotide - reduced  (cytosol)
   Genes: c_000000343917_1236_2408__

Subsystem: Pyruvate metabolism